Cardiolipin Biosynthesis CL(a-13:0/15:0/a-17:0/25:0) (SMP0311294)

Organism: Mus musculus
Category: Metabolite Pathway / Metabolic

Description
Cardiolipin (CL) is an important component of the inner mitochondrial membrane where it constitutes about 20% of the total lipid composition. It is essential for the optimal function of numerous enzymes that are involved in mitochondrial energy metabolism (Wikipedia). Cardiolipin biosynthesis occurs mainly in the mitochondria, but there also exists an alternative synthesis route for CDP-diacylglycerol that takes place in the endoplasmic reticulum. This second route may supplement this pathway. All membrane-localized enzymes are coloured dark green in the image. First, dihydroxyacetone phosphate (or glycerone phosphate) from glycolysis is used by the cytosolic enzyme glycerol-3-phosphate dehydrogenase [NAD(+)] to synthesize sn-glycerol 3-phosphate. Second, the mitochondrial outer membrane enzyme glycerol-3-phosphate acyltransferase esterifies an acyl-group to the sn-1 position of sn-glycerol 3-phosphate to form 1-acyl-sn-glycerol 3-phosphate (lysophosphatidic acid or LPA). Third, the enzyme 1-acyl-sn-glycerol-3-phosphate acyltransferase converts LPA into phosphatidic acid (PA or 1,2-diacyl-sn-glycerol 3-phosphate) by esterifying an acyl-group to the sn-2 position of the glycerol backbone. PA is then transferred to the inner mitochondrial membrane to continue cardiolipin synthesis. Fourth, magnesium-dependent phosphatidate cytidylyltransferase catalyzes the conversion of PA into CDP-diacylglycerol. Fifth, CDP-diacylglycerol--glycerol-3-phosphate 3-phosphatidyltransferase synthesizes phosphatidylglycerophosphate (PGP). Sixth, phosphatidylglycerophosphatase and protein-tyrosine phosphatase dephosphorylates PGP to form phosphatidylglycerol (PG). Last, cardiolipin synthase catalyzes the synthesis of cardiolipin by transferring a phosphatidyl group from a second CDP-diacylglycerol to PG. It requires a divalent metal cation cofactor.

References
PMID 3027100, PMID 3755721, PMID 3015943, PMID 1721057, PMID 16682971, PMID 16141072